Path2Models BMID000000142652: Tropane, piperidine and pyridine alkaloid biosynthesis
Organism: Helicobacter pylori (strain F16)
2 reactions and 1 gene.
The model assigns no subsystems; reactions are grouped by the KEGG pathway of their KEGG reaction, so a group may be only a fragment of its pathway. Arrows are two-way because the pipeline did not curate directions.

- 2-oxoglutarate + L-phenylalanine <-> keto-phenylpyruvate + L-glutamate in the intracellular. L-Phenylalanine:2-oxoglutarate aminotransferase (EC 2.6.1.1, 2.6.1.24, 2.6.1.42, 2.6.1.5, 2.6.1.57, 2.6.1.58, 2.6.1.60, 2.6.1.7, 2.6.1.9), encoded by HPF16_0679.
- pyruvate + L-phenylalanine <-> keto-phenylpyruvate + L-alanine zwitterion in the intracellular. L-phenylalanine:pyruvate aminotransferase (EC 2.6.1.58), encoded by HPF16_0679.